Legionella pneumophila subsp. pneumophila str. Philadelphia 1 SEED model (ModelSEED/ProjectNotebooks): Common Pathway For Synthesis of Aromatic Compounds (DAHP synthase to chorismate)
Organism: Legionella pneumophila subsp. pneumophila str. Philadelphia 1
7 reactions and 9 genes.

- NADP + Shikimate <-> NADPH + H+ + 3-Dehydroshikimate in the cytosol. Shikimate:NADP+ 5-oxidoreductase (EC 1.1.1.25), encoded by peg.2748.
- H2O + Phosphoenolpyruvate + D-Erythrose4-phosphate -> Phosphate + H+ + DAHP in the cytosol. Phosphoenolpyruvate:D-erythrose-4-phosphate (EC 2.5.1.54), encoded by peg.1222 or peg.2482 or peg.863.
- DAHP -> Phosphate + H+ + 5-Dehydroquinate in the cytosol. 2-Dehydro-3-deoxy-D-arabino-heptonate 7-phosphate phosphate-lyase (EC 4.2.3.4), encoded by peg.1783.
- 5-Dehydroquinate -> H2O + 3-Dehydroshikimate in the cytosol. 3-Dehydroquinate hydro-lyase (EC 4.2.1.10), encoded by peg.2077.
- ATP + Shikimate <-> ADP + 3-phosphoshikimate in the cytosol. ATP:shikimate 3-phosphotransferase (EC 2.7.1.71), encoded by peg.1782.
- Phosphoenolpyruvate + 3-phosphoshikimate <-> Phosphate + H+ + 5-O--1-Carboxyvinyl-3-phosphoshikimate in the cytosol. Phosphoenolpyruvate:3-phosphoshikimate (EC 2.5.1.19), encoded by peg.223.
- 5-O--1-Carboxyvinyl-3-phosphoshikimate -> Phosphate + H+ + Chorismate in the cytosol. 5-O-(1-Carboxyvinyl)-3-phosphoshikimate phosphate-lyase (EC 4.2.3.5), encoded by peg.1164.